RA12 (SystemsBioinformatics/pub-data): Chlorocyclohexane and chlorobenzene degradation
Organism: Pseudomonas putida KT2440
3 reactions and 3 genes.

1. rxn02969 (R04258), EC 1.13.11.1
   Oxygen + 4-Chlorocatechol <-> 3-Chloro-cis,cis-muconate  (system)
   Genes: PP_3166 or PP_3713
   Note: Included by getKEGGModelFromOrganism (without HMMs)

2. rxn03691 (R05390), EC 5.5.1.1
   3-Chloro-cis,cis-muconate <-> CO2 + Hydrochloric acid + Protoanemonin  (system)
   Genes: PP_3715
   Note: Included by getKEGGModelFromOrganism (without HMMs)

3. tetrachlorocatechol:oxygen 1,2-oxidoreductase (R09134), EC 1.13.11.1
   Oxygen + Tetrachlorocatechol <-> Tetrachloro-cis,cis-muconate  (system)
   Genes: PP_3166 or PP_3713
   Note: Included by getKEGGModelFromOrganism (without HMMs)